# De Novo Triacylglycerol Biosynthesis TG(14:0/15:0/16:1(9Z)) (SMP0095734, PW096757)

Organism: Drosophila melanogaster
Category: Metabolite Pathway / Metabolic

## Summary
A triglyceride (TG, triacylglycerol, TAG, or triacylglyceride) is an ester derived from glycerol and three fatty acids. Triglycerides are the main constituents of body fat in humans and other animals, as well as vegetable fat (Wikipedia). De novo biosynthesis of triglycerides is also known as the phosphatidic acid pathway. All membrane-localized enzymes are coloured dark green in the image. First, dihydroxyacetone phosphate (or glycerone phosphate) from glycolysis is used by the cytoplasmic enzyme glycerol-3-phosphate dehydrogenase [NAD(+)] to synthesize sn-glycerol 3-phosphate. Second, the mitochondrial outer membrane enzyme glycerol-3-phosphate acyltransferase esterifies an acyl-group to the sn-1 position of sn-glycerol 3-phosphate to form 1-acyl-sn-glycerol 3-phosphate (lysophosphatidic acid or LPA). The next three steps are localized to the endoplasmic reticulum membrane. The enzyme 1-acyl-sn-glycerol-3-phosphate acyltransferase converts LPA into phosphatidic acid (1,2-diacyl-sn-glycerol 3-phosphate) by esterifying an acyl-group to the sn-2 position of the glycerol backbone. Next, phosphatidate phosphatase catalyzes the conversion of phosphatidic acid into diacylglycerol. Last, the enzyme diacylglycerol O-acyltransferase synthesizes triacylglycerol from diacylglycerol and a fatty acyl-CoA.

## Proteins
Putative phosphatidate phosphatase (wun, Q9V576); BcDNA.GH07066 (mino, Q9Y137); O-acyltransferase (CG8112, Q8MYW9); 1-acyl-sn-glycerol-3-phosphate acyltransferase (Agpat1, Q9VYJ4); Glycerol-3-phosphate dehydrogenase [NAD(+)], cytoplasmic (Gpdh, Q9VML0)

## Metabolites
Coenzyme A; DG(14:0/15:0/0:0); Dihydroxyacetone phosphate; Glycerol 3-phosphate; Hydrogen Ion; LPA(14:0/0:0); NAD; NADH; PA(14:0/15:0); Palmitoleyl-CoA; Pentadecanoyl-CoA; Phosphate; TG(14:0/15:0/16:1(9Z)); Tetradecanoyl-CoA; Water

## Reactions
1. NADH + Dihydroxyacetone phosphate + Hydrogen Ion => NAD + Glycerol 3-phosphate; catalysed by Glycerol-3-phosphate dehydrogenase [NAD(+)], cytoplasmic (Gpdh)
2. Tetradecanoyl-CoA + Glycerol 3-phosphate => Coenzyme A + LPA(14:0/0:0); catalysed by BcDNA.GH07066 (mino)
3. Transport: LPA(14:0/0:0) [Mitochondrial Outer Membrane] => LPA(14:0/0:0) [Endoplasmic Reticulum Membrane]
4. Pentadecanoyl-CoA + LPA(14:0/0:0) => Coenzyme A + PA(14:0/15:0); catalysed by 1-acyl-sn-glycerol-3-phosphate acyltransferase (Agpat1)
5. Water + PA(14:0/15:0) => DG(14:0/15:0/0:0) + Phosphate; catalysed by Phosphatidate phosphatase (wun)
6. DG(14:0/15:0/0:0) + Palmitoleyl-CoA => Coenzyme A + TG(14:0/15:0/16:1(9Z)); catalysed by O-acyltransferase (CG8112)

## Linked pathways
Glycolysis via Dihydroxyacetone phosphate

## References
PMID 8944226, PMID 21676256, PMID 21985965, PMID 10731132, PMID 12537568, PMID 12537572, PMID 8985246